Streptococcus_pneumoniae_TIGR4_SEED_model (yw595/SEED): Reactions with no subsystem (part 2 of 3)
Organism: Streptococcus pneumoniae TIGR4
479 reactions and 212 genes.

164. stearoyl-cardiolipin synthase (rxn10336)
   2 Phosphatidylglycerol dioctadecanoyl ⇌ Glycerol + Stearoylcardiolipin (B. subtilis)  (cytosol)
   Genes: peg.2302

165. glycerol transport in/out via diffusion reversible (rxn05581)
   Glycerol [cytosol] ⇌ Glycerol [extracellular]
   Genes: peg.2042

166. myristoyl-cardiolipin synthase (rxn10335)
   2 Phosphatidylglycerol ditetradecanoyl ⇌ Glycerol + Myristoylcardiolipin (B. subtilis)  (cytosol)
   Genes: peg.2302

167. palmitoyl-cardiolipin synthase (rxn10334)
   2 Phosphatidylglycerol dihexadecanoyl ⇌ Glycerol + Palmitoylcardiolipin (B. subtilis)  (cytosol)
   Genes: peg.2302

168. isoheptadecanoyl-cardiolipin synthase (rxn10337)
   2 Diisoheptadecanoylphosphatidylglycerol ⇌ Glycerol + Isoheptadecanoylcardiolipin (B. subtilis)  (cytosol)
   Genes: peg.2302

169. tetradecanoyl-ACP:[acyl-carrier-protein] transferase (rxn05457), EC 2.3.1.1
   CoA + Myristoyl-ACP ⇌ Myristoyl-CoA + ACP  (cytosol)
   Genes: peg.390

170. myristoyl-glycerol-3-phosphate O-acyltransferase (rxn10203), EC 2.3.1.15
   Glycerol-3-phosphate + Myristoyl-CoA → CoA + 1-tetradecanoyl-sn-glycerol 3-phosphate  (cytosol)
   Genes: peg.34 and peg.787

171. 1-tetradecanoyl-sn-glycerol 3-phosphate O-acyltransferase (n-C14:0) (rxn08084), EC 2.3.1.51
   Myristoyl-ACP + 1-tetradecanoyl-sn-glycerol 3-phosphate → ACP + 1,2-ditetradecanoyl-sn-glycerol 3-phosphate  (cytosol)
   Genes: peg.1511

172. hexadecanoyl-ACP:[acyl-carrier-protein] transferase (rxn05458), EC 2.3.1.2
   CoA + hexadecanoyl-acp ⇌ Palmitoyl-CoA + ACP  (cytosol)
   Genes: peg.390

173. palmitoyl-glycerol-3-phosphate O-acyltransferase (rxn10202), EC 2.3.1.15
   Glycerol-3-phosphate + Palmitoyl-CoA → CoA + 1-hexadecanoyl-sn-glycerol 3-phosphate  (cytosol)
   Genes: peg.34 and peg.787

174. palmitoyl-1-acylglycerol-3-phosphate O-acyltransferase (rxn10211), EC 2.3.1.51
   Palmitoyl-CoA + 1-hexadecanoyl-sn-glycerol 3-phosphate → CoA + 1,2-dihexadecanoyl-sn-glycerol 3-phosphate  (cytosol)
   Genes: peg.1511

175. diacylglycerol kinase (n-C16:0) (rxn08297), EC 2.7.1.107
   ATP + 1,2-Diacyl-sn-glycerol dihexadecanoyl ⇌ ADP + 1,2-dihexadecanoyl-sn-glycerol 3-phosphate  (cytosol)
   Genes: peg.896

176. CDP-diacylglycerol synthetase (n-C16:0) (rxn08309), EC 2.7.7.41
   CTP + 1,2-dihexadecanoyl-sn-glycerol 3-phosphate ⇌ PPi + CDP-1,2-dihexadecanoylglycerol  (cytosol)
   Genes: peg.247

177. Phosphatidylglycerol synthase (n-C16:0) (rxn09111), EC 2.7.8.5
   Glycerol-3-phosphate + CDP-1,2-dihexadecanoylglycerol ⇌ CMP + Phosphatidylglycerophosphate dihexadecanoyl  (cytosol)
   Genes: peg.2077

178. phosphatidylglycerol phosphate phosphatase (n-C16:0) (rxn09104), EC 3.1.3.27
   H2O + Phosphatidylglycerophosphate dihexadecanoyl → Phosphate + H+ + Phosphatidylglycerol dihexadecanoyl  (cytosol)
   Genes: peg.1791

179. 1-hexadecanoyl-sn-glycerol 3-phosphate O-acyltransferase (n-C16:0) (rxn08086), EC 2.3.1.51
   Palmitoyl-ACP + 1-hexadecanoyl-sn-glycerol 3-phosphate → ACP + 1,2-dihexadecanoyl-sn-glycerol 3-phosphate  (cytosol)
   Genes: peg.1511

180. 13-methyl-tetra-decanoyl-ACP:[acyl-carrier-protein] transferase (rxn05453), EC 2.3.1.0
   CoA + 13-methyl-tetra-decanoyl-ACP ⇌ fa3coa + ACP  (cytosol)
   Genes: peg.390

181. isopentadecanoyl-1-acylglycerol-3-phosphate O-acyltransferase (rxn10217), EC 2.3.1.51
   fa3coa + 1-isopentadecanoyl-sn-glycerol 3-phosphate → CoA + 1,2-diisopentadecanoyl-sn-glycerol 3-phosphate  (cytosol)
   Genes: peg.1511

182. isopentadecanoyl-Diacylglycerol kinase (rxn10256), EC 2.7.1.107
   ATP + 1,2-Diisopentadecanoyl-sn-glycerol ⇌ ADP + 1,2-diisopentadecanoyl-sn-glycerol 3-phosphate  (cytosol)
   Genes: peg.896

183. isopentadecanoyl-phosphatidate cytidylyltransferase (rxn10223), EC 2.7.7.41
   CTP + 1,2-diisopentadecanoyl-sn-glycerol 3-phosphate ⇌ PPi + CDP-1,2-diisopentadecanoylglycerol  (cytosol)
   Genes: peg.247

184. isopentadecanoyl-CDPdiacylglycerol:sn-glycerol-3-phosphate 3-phosphatidyltransferase (rxn10262), EC 2.7.8.5
   Glycerol-3-phosphate + CDP-1,2-diisopentadecanoylglycerol ⇌ CMP + Diisopentadecanoylphosphatidylglycerophosphate  (cytosol)
   Genes: peg.2077

185. isopentadecanoyl-Phosphatidylglycerophosphate phosphohydrolase (rxn10268), EC 3.1.3.27
   H2O + Diisopentadecanoylphosphatidylglycerophosphate → Phosphate + H+ + Diisopentadecanoylphosphatidylglycerol  (cytosol)
   Genes: peg.1791

186. isopentadecanoyl-glycerol-3-phosphate O-acyltransferase (rxn10208), EC 2.3.1.15
   Glycerol-3-phosphate + fa3coa → CoA + 1-isopentadecanoyl-sn-glycerol 3-phosphate  (cytosol)
   Genes: peg.34 and peg.787

187. 14-methyl-hexa-decanoyl-ACP:[acyl-carrier-protein] transferase (rxn05452), EC 2.3.1.0
   CoA + 14-methyl-hexa-decanoyl-ACP ⇌ fa12coa + ACP  (cytosol)
   Genes: peg.390

188. anteisoheptadecanoyl-1-acylglycerol-3-phosphate O-acyltransferase (rxn10215), EC 2.3.1.51
   fa12coa + 1-anteisoheptadecanoyl-sn-glycerol 3-phosphate → CoA + 1,2-dianteisoheptadecanoyl-sn-glycerol 3-phosphate  (cytosol)
   Genes: peg.1511

189. anteisoheptadecanoyl-Diacylglycerol kinase (rxn10254), EC 2.7.1.107
   ATP + 1,2-Dianteisoheptadecanoyl-sn-glycerol ⇌ ADP + 1,2-dianteisoheptadecanoyl-sn-glycerol 3-phosphate  (cytosol)
   Genes: peg.896

190. anteisoheptadecanoyl-phosphatidate cytidylyltransferase (rxn10221), EC 2.7.7.41
   CTP + 1,2-dianteisoheptadecanoyl-sn-glycerol 3-phosphate ⇌ PPi + CDP-1,2-dianteisoheptadecanoylglycerol  (cytosol)
   Genes: peg.247

191. anteisoheptadecanoyl-CDPdiacylglycerol:sn-glycerol-3-phosphate 3-phosphatidyltransferase (rxn10260), EC 2.7.8.5
   Glycerol-3-phosphate + CDP-1,2-dianteisoheptadecanoylglycerol ⇌ CMP + Dianteisoheptadecanoylphosphatidylglycerophosphate  (cytosol)
   Genes: peg.2077

192. anteisoheptadecanoyl-Phosphatidylglycerophosphate phosphohydrolase (rxn10266), EC 3.1.3.27
   H2O + Dianteisoheptadecanoylphosphatidylglycerophosphate → Phosphate + H+ + Dianteisoheptadecanoylphosphatidylglycerol  (cytosol)
   Genes: peg.1791

193. anteisoheptadecanoyl-glycerol-3-phosphate O-acyltransferase (rxn10206), EC 2.3.1.15
   Glycerol-3-phosphate + fa12coa → CoA + 1-anteisoheptadecanoyl-sn-glycerol 3-phosphate  (cytosol)
   Genes: peg.34 and peg.787

194. 12-methyl-tetra-decanoyl-ACP:[acyl-carrier-protein] transferase (rxn05451), EC 2.3.1.0
   CoA + 12-methyl-tetra-decanoyl-ACP ⇌ fa4coa + ACP  (cytosol)
   Genes: peg.390

195. anteisopentadecanoyl-glycerol-3-phosphate O-acyltransferase (rxn10209), EC 2.3.1.15
   Glycerol-3-phosphate + fa4coa → CoA + 1-anteisopentadecanoyl-sn-glycerol 3-phosphate  (cytosol)
   Genes: peg.34 and peg.787

196. anteisopentadecanoyl-1-acylglycerol-3-phosphate O-acyltransferase (rxn10218), EC 2.3.1.51
   fa4coa + 1-anteisopentadecanoyl-sn-glycerol 3-phosphate → CoA + 1,2-dianteisopentadecanoyl-sn-glycerol 3-phosphate  (cytosol)
   Genes: peg.1511

197. anteisopentadecanoyl-Diacylglycerol kinase (rxn10257), EC 2.7.1.107
   ATP + 1,2-Dianteisopentadecanoyl-sn-glycerol ⇌ ADP + 1,2-dianteisopentadecanoyl-sn-glycerol 3-phosphate  (cytosol)
   Genes: peg.896

198. anteisopentadecanoyl-phosphatidate cytidylyltransferase (rxn10224), EC 2.7.7.41
   CTP + 1,2-dianteisopentadecanoyl-sn-glycerol 3-phosphate ⇌ PPi + CDP-1,2-dianteisopentadecanoylglycerol  (cytosol)
   Genes: peg.247

199. anteisopentadecanoyl-CDPdiacylglycerol:sn-glycerol-3-phosphate 3-phosphatidyltransferase (rxn10263), EC 2.7.8.5
   Glycerol-3-phosphate + CDP-1,2-dianteisopentadecanoylglycerol ⇌ CMP + Dianteisopentadecanoylphosphatidylglycerophosphate  (cytosol)
   Genes: peg.2077

200. anteisopentadecanoyl-Phosphatidylglycerophosphate phosphohydrolase (rxn10269), EC 3.1.3.27
   H2O + Dianteisopentadecanoylphosphatidylglycerophosphate → Phosphate + H+ + Dianteisopentadecanoylphosphatidylglycerol  (cytosol)
   Genes: peg.1791

201. 15-methyl-hexa-decanoyl-ACP:[acyl-carrier-protein] transferase (rxn05454), EC 2.3.1.0
   CoA + 15-methyl-hexa-decanoyl-ACP ⇌ fa11coa + ACP  (cytosol)
   Genes: peg.390

202. isoheptadecanoyl-1-acylglycerol-3-phosphate O-acyltransferase (rxn10214), EC 2.3.1.51
   fa11coa + 1-isoheptadecanoyl-sn-glycerol 3-phosphate → CoA + 1,2-diisoheptadecanoyl-sn-glycerol 3-phosphate  (cytosol)
   Genes: peg.1511

203. isoheptadecanoyl-phosphatidate cytidylyltransferase (rxn10220), EC 2.7.7.41
   CTP + 1,2-diisoheptadecanoyl-sn-glycerol 3-phosphate ⇌ PPi + CDP-1,2-diisoheptadecanoylglycerol  (cytosol)
   Genes: peg.247

204. isoheptadecanoyl-CDPdiacylglycerol:sn-glycerol-3-phosphate 3-phosphatidyltransferase (rxn10259), EC 2.7.8.5
   Glycerol-3-phosphate + CDP-1,2-diisoheptadecanoylglycerol ⇌ CMP + Diisoheptadecanoylphosphatidylglycerophosphate  (cytosol)
   Genes: peg.2077

205. isoheptadecanoyl-Phosphatidylglycerophosphate phosphohydrolase (rxn10265), EC 3.1.3.27
   H2O + Diisoheptadecanoylphosphatidylglycerophosphate → Phosphate + H+ + Diisoheptadecanoylphosphatidylglycerol  (cytosol)
   Genes: peg.1791

206. isoheptadecanoyl-Diacylglycerol kinase (rxn10253), EC 2.7.1.107
   ATP + 1,2-Diisoheptadecanoyl-sn-glycerol ⇌ ADP + 1,2-diisoheptadecanoyl-sn-glycerol 3-phosphate  (cytosol)
   Genes: peg.896

207. isoheptadecanoyl-glycerol-3-phosphate O-acyltransferase (rxn10205), EC 2.3.1.15
   Glycerol-3-phosphate + fa11coa → CoA + 1-isoheptadecanoyl-sn-glycerol 3-phosphate  (cytosol)
   Genes: peg.34 and peg.787

208. stearyl-ACP:[acyl-carrier-protein] transferase (rxn05459), EC 2.3.1.3
   CoA + Octodecanoyl-ACP ⇌ strcoa + ACP  (cytosol)
   Genes: peg.390

209. stearoyl-1-acylglycerol-3-phosphate O-acyltransferase (rxn10213), EC 2.3.1.51
   strcoa + 1-octadecanoyl-sn-glycerol 3-phosphate → CoA + 1,2-dioctadecanoyl-sn-glycerol 3-phosphate  (cytosol)
   Genes: peg.1511

210. CDP-diacylglycerol synthetase (n-C18:0) (rxn08311), EC 2.7.7.41
   CTP + 1,2-dioctadecanoyl-sn-glycerol 3-phosphate ⇌ PPi + CDP-1,2-dioctadecanoylglycerol  (cytosol)
   Genes: peg.247

211. Phosphatidylglycerol synthase (n-C18:0) (rxn09113), EC 2.7.8.5
   Glycerol-3-phosphate + CDP-1,2-dioctadecanoylglycerol ⇌ CMP + Phosphatidylglycerophosphate dioctadecanoyl  (cytosol)
   Genes: peg.2077

212. phosphatidylglycerol phosphate phosphatase (n-C18:0) (rxn09106), EC 3.1.3.27
   H2O + Phosphatidylglycerophosphate dioctadecanoyl → Phosphate + H+ + Phosphatidylglycerol dioctadecanoyl  (cytosol)
   Genes: peg.1791

213. diacylglycerol kinase (n-C18:0) (rxn08299), EC 2.7.1.107
   ATP + 1,2-Diacyl-sn-glycerol dioctadecanoyl ⇌ ADP + 1,2-dioctadecanoyl-sn-glycerol 3-phosphate  (cytosol)
   Genes: peg.896

214. stearoyl-glycerol-3-phosphate O-acyltransferase (rxn10204), EC 2.3.1.15
   Glycerol-3-phosphate + strcoa → CoA + 1-octadecanoyl-sn-glycerol 3-phosphate  (cytosol)
   Genes: peg.34 and peg.787

215. 1-octadecanoyl-sn-glycerol 3-phosphate O-acyltransferase (n-C18:0) (rxn08088), EC 2.3.1.51
   Octadecanoyl-ACP + 1-octadecanoyl-sn-glycerol 3-phosphate → ACP + 1,2-dioctadecanoyl-sn-glycerol 3-phosphate  (cytosol)
   Genes: peg.1511

216. CDP-diacylglycerol synthetase (n-C14:0) (rxn08307), EC 2.7.7.41
   CTP + 1,2-ditetradecanoyl-sn-glycerol 3-phosphate ⇌ PPi + CDP-1,2-ditetradecanoylglycerol  (cytosol)
   Genes: peg.247

217. Phosphatidylglycerol synthase (n-C14:0) (rxn09109), EC 2.7.8.5
   Glycerol-3-phosphate + CDP-1,2-ditetradecanoylglycerol ⇌ CMP + Phosphatidylglycerophosphate ditetradecanoyl  (cytosol)
   Genes: peg.2077

218. phosphatidylglycerol phosphate phosphatase (n-C14:0) (rxn09102), EC 3.1.3.27
   H2O + Phosphatidylglycerophosphate ditetradecanoyl → Phosphate + H+ + Phosphatidylglycerol ditetradecanoyl  (cytosol)
   Genes: peg.1791

219. diacylglycerol kinase (n-C14:0) (rxn08295), EC 2.7.1.107
   ATP + 1,2-Diacyl-sn-glycerol ditetradecanoyl ⇌ ADP + 1,2-ditetradecanoyl-sn-glycerol 3-phosphate  (cytosol)
   Genes: peg.896

220. myristoyl-1-acylglycerol-3-phosphate O-acyltransferase (rxn10212), EC 2.3.1.51
   Myristoyl-CoA + 1-tetradecanoyl-sn-glycerol 3-phosphate → CoA + 1,2-ditetradecanoyl-sn-glycerol 3-phosphate  (cytosol)
   Genes: peg.1511

221. 1-tetradec-7-enoyl-sn-glycerol 3-phosphate O-acyltransferase (n-C14:1) (rxn08085), EC 2.3.1.51
   Tetradecenoyl-ACP + 1-tetradec-7-enoyl-sn-glycerol 3-phosphate → ACP + 1,2-ditetradec-7-enoyl-sn-glycerol 3-phosphate  (cytosol)
   Genes: peg.1511

222. CDP-diacylglycerol synthetase (n-C14:1) (rxn08308), EC 2.7.7.41
   CTP + 1,2-ditetradec-7-enoyl-sn-glycerol 3-phosphate ⇌ PPi + CDP-1,2-ditetradec-7-enoylglycerol  (cytosol)
   Genes: peg.247

223. Phosphatidylglycerol synthase (n-C14:1) (rxn09110), EC 2.7.8.5
   Glycerol-3-phosphate + CDP-1,2-ditetradec-7-enoylglycerol ⇌ CMP + Phosphatidylglycerophosphate ditetradec-7-enoyl  (cytosol)
   Genes: peg.2077

224. phosphatidylglycerol phosphate phosphatase (n-C14:1) (rxn09103), EC 3.1.3.27
   H2O + Phosphatidylglycerophosphate ditetradec-7-enoyl → Phosphate + H+ + Phosphatidylglycerol ditetradec-7-enoyl  (cytosol)
   Genes: peg.1791

225. diacylglycerol kinase (n-C14:1) (rxn08296), EC 2.7.1.107
   ATP + 1,2-Diacyl-sn-glycerol ditetradec-7-enoyl ⇌ ADP + 1,2-ditetradec-7-enoyl-sn-glycerol 3-phosphate  (cytosol)
   Genes: peg.896

226. glycerol-3-phosphate acyltransferase (C12:0) (rxn08546), EC 2.3.1.15
   Glycerol-3-phosphate + Dodecanoyl-ACP → ACP + 1-dodecanoyl-sn-glycerol 3-phosphate  (cytosol)
   Genes: peg.34 and peg.787

227. 1-tetradecanoyl-sn-glycerol 3-phosphate O-acyltransferase (n-C12:0) (rxn08083), EC 2.3.1.51
   Dodecanoyl-ACP + 1-dodecanoyl-sn-glycerol 3-phosphate → ACP + 1,2-didodecanoyl-sn-glycerol 3-phosphate  (cytosol)
   Genes: peg.1511

228. CDP-diacylglycerol synthetase (n-C12:0) (rxn08306), EC 2.7.7.41
   CTP + 1,2-didodecanoyl-sn-glycerol 3-phosphate ⇌ PPi + CDP-1,2-didodecanoylglycerol  (cytosol)
   Genes: peg.247

229. Phosphatidylglycerol synthase (n-C12:0) (rxn09108), EC 2.7.8.5
   Glycerol-3-phosphate + CDP-1,2-didodecanoylglycerol ⇌ CMP + Phosphatidylglycerophosphate didodecanoyl  (cytosol)
   Genes: peg.2077

230. phosphatidylglycerol phosphate phosphatase (n-C14:0) (rxn09101), EC 3.1.3.27
   H2O + Phosphatidylglycerophosphate didodecanoyl → Phosphate + H+ + Phosphatidylglycerol didodecanoyl  (cytosol)
   Genes: peg.1791

231. diacylglycerol kinase (n-C12:0) (rxn08294), EC 2.7.1.107
   ATP + 1,2-Diacyl-sn-glycerol didodecanoyl ⇌ ADP + 1,2-didodecanoyl-sn-glycerol 3-phosphate  (cytosol)
   Genes: peg.896

232. Phosphatidylglycerol synthase (n-C16:1) (rxn09112), EC 2.7.8.5
   Glycerol-3-phosphate + CDP-1,2-dihexadec-9-enoylglycerol ⇌ CMP + Phosphatidylglycerophosphate dihexadec-9-enoyl  (cytosol)
   Genes: peg.2077

233. phosphatidylglycerol phosphate phosphatase (n-C16:1) (rxn09105), EC 3.1.3.27
   H2O + Phosphatidylglycerophosphate dihexadec-9-enoyl → Phosphate + H+ + Phosphatidylglycerol dihexadec-9-enoyl  (cytosol)
   Genes: peg.1791

234. glycerol-3-phosphate acyltransferase (C18:0) (rxn08551), EC 2.3.1.15
   Glycerol-3-phosphate + Octadecanoyl-ACP → ACP + 1-octadecanoyl-sn-glycerol 3-phosphate  (cytosol)
   Genes: peg.34 and peg.787

235. glycerol-3-phosphate acyltransferase (C14:0) (rxn08547), EC 2.3.1.15
   Glycerol-3-phosphate + Myristoyl-ACP → ACP + 1-tetradecanoyl-sn-glycerol 3-phosphate  (cytosol)
   Genes: peg.34 and peg.787

236. Phosphatidylglycerol synthase (n-C18:1) (rxn09114), EC 2.7.8.5
   Glycerol-3-phosphate + CDP-1,2-dioctadec-11-enoylglycerol ⇌ CMP + Phosphatidylglycerophosphate dioctadec-11-enoyl  (cytosol)
   Genes: peg.2077

237. phosphatidylglycerol phosphate phosphatase (n-C18:1) (rxn09107), EC 3.1.3.27
   H2O + Phosphatidylglycerophosphate dioctadec-11-enoyl → Phosphate + H+ + Phosphatidylglycerol dioctadec-11-enoyl  (cytosol)
   Genes: peg.1791

238. glycerol-3-phosphate acyltransferase (C16:1) (rxn08550), EC 2.3.1.15
   Glycerol-3-phosphate + Hexadecenoyl-ACP → ACP + 1-hexadec-9-enoyl-sn-glycerol 3-phosphate  (cytosol)
   Genes: peg.34 and peg.787

239. 1-hexadec-7-enoyl-sn-glycerol 3-phosphate O-acyltransferase (n-C16:1) (rxn08087), EC 2.3.1.51
   Hexadecenoyl-ACP + 1-hexadec-9-enoyl-sn-glycerol 3-phosphate → ACP + 1,2-dihexadec-9-enoyl-sn-glycerol 3-phosphate  (cytosol)
   Genes: peg.1511

240. CDP-diacylglycerol synthetase (n-C16:1) (rxn08310), EC 2.7.7.41
   CTP + 1,2-dihexadec-9-enoyl-sn-glycerol 3-phosphate ⇌ PPi + CDP-1,2-dihexadec-9-enoylglycerol  (cytosol)
   Genes: peg.247

241. diacylglycerol kinase (n-C16:1) (rxn08298), EC 2.7.1.107
   ATP + 1,2-Diacyl-sn-glycerol dihexadec-9-enoyl ⇌ ADP + 1,2-dihexadec-9-enoyl-sn-glycerol 3-phosphate  (cytosol)
   Genes: peg.896

242. isohexadecanoyl-glycerol-3-phosphate O-acyltransferase (rxn10210), EC 2.3.1.15
   Glycerol-3-phosphate + fa6coa → CoA + 1-isohexadecanoyl-sn-glycerol 3-phosphate  (cytosol)
   Genes: peg.34 and peg.787

243. glycerol-3-phosphate acyltransferase (C18:1) (rxn08552), EC 2.3.1.15
   Glycerol-3-phosphate + Octadecenoyl-ACP → ACP + 1-octadec-11-enoyl-sn-glycerol 3-phosphate  (cytosol)
   Genes: peg.34 and peg.787

244. 1-octadec-7-enoyl-sn-glycerol 3-phosphate O-acyltransferase (n-C18:1) (rxn08089), EC 2.3.1.51
   Octadecenoyl-ACP + 1-octadec-11-enoyl-sn-glycerol 3-phosphate → ACP + 1,2-dioctadec-11-enoyl-sn-glycerol 3-phosphate  (cytosol)
   Genes: peg.1511

245. CDP-diacylglycerol synthetase (n-C18:1) (rxn08312), EC 2.7.7.41
   CTP + 1,2-dioctadec-11-enoyl-sn-glycerol 3-phosphate ⇌ PPi + CDP-1,2-dioctadec-11-enoylglycerol  (cytosol)
   Genes: peg.247

246. diacylglycerol kinase (n-C18:1) (rxn08300), EC 2.7.1.107
   ATP + 1,2-Diacyl-sn-glycerol dioctadec-11-enoyl ⇌ ADP + 1,2-dioctadec-11-enoyl-sn-glycerol 3-phosphate  (cytosol)
   Genes: peg.896

247. glycerol-3-phosphate acyltransferase (C16:0) (rxn08549), EC 2.3.1.15
   Glycerol-3-phosphate + Palmitoyl-ACP → ACP + 1-hexadecanoyl-sn-glycerol 3-phosphate  (cytosol)
   Genes: peg.34 and peg.787

248. CTP:sn-glycerol-3-phosphate cytidylyltransferase (rxn00621), EC 2.7.7.39
   CTP + Glycerol-3-phosphate ⇌ PPi + CDPglycerol  (cytosol)
   Genes: GAPFILLING

249. stearoyl-lipoteichoic acid synthesis (n=24), linked, unsubstituted (rxn10291), EC 2.7.8.12
   24 CDPglycerol + Diglucosyl-1,2 distearoylglycerol ⇌ 24 CMP + Stearoyllipoteichoic acid (n=24), linked, unsubstituted  (cytosol)
   Genes: INITIALGAPFILLING

250. stearoyl-lipoteichoic acid synthesis (n=24), unlinked, D-alanine substituted (rxn10318)
   24 ATP + 24 D-Alanine + Stearoyllipoteichoic acid (n=24), linked, unsubstituted → 24 PPi + 24 AMP + Stearoyllipoteichoic acid (n=24), linked, D-alanine substituted  (cytosol)
   Genes: peg.2304

251. stearoyl-lipoteichoic acid synthesis (n=24), linked, glucose substituted (rxn10300), EC 2.4.1.52
   24 UDP-glucose + Stearoyllipoteichoic acid (n=24), linked, unsubstituted ⇌ 24 UDP + Stearoyllipoteichoic acid (n=24), linked, glucose substituted  (cytosol)
   Genes: INITIALGAPFILLING

252. stearoyl-lipoteichoic acid synthesis (n=24), linked, N-acetylglucosamine substituted (rxn10309), EC 2.7.8.-
   24 UDP-N-acetylglucosamine + Stearoyllipoteichoic acid (n=24), linked, unsubstituted ⇌ 24 UDP + Stearoyllipoteichoic acid (n=24), linked, N-acetyl-D-glucosamine  (cytosol)
   Genes: INITIALGAPFILLING

253. isoheptadecanoyl-lipoteichoic acid synthesis (n=24), linked, unsubstituted (rxn10292), EC 2.7.8.12
   24 CDPglycerol + Diglucosyl-1,2 diisoheptadecanoylglycerol ⇌ 24 CMP + Isoheptadecanoyllipoteichoic acid (n=24), linked, unsubstituted  (cytosol)
   Genes: INITIALGAPFILLING

254. isoheptadecanoyl-lipoteichoic acid synthesis (n=24), unlinked, D-alanine substituted (rxn10319)
   24 ATP + 24 D-Alanine + Isoheptadecanoyllipoteichoic acid (n=24), linked, unsubstituted → 24 PPi + 24 AMP + Isoheptadecanoyllipoteichoic acid (n=24), linked, D-alanine substituted  (cytosol)
   Genes: peg.2304

255. isoheptadecanoyl-lipoteichoic acid synthesis (n=24), linked, glucose substituted (rxn10301), EC 2.4.1.52
   24 UDP-glucose + Isoheptadecanoyllipoteichoic acid (n=24), linked, unsubstituted ⇌ 24 UDP + Isoheptadecanoyllipoteichoic acid (n=24), linked, glucose substituted  (cytosol)
   Genes: INITIALGAPFILLING

256. isoheptadecanoyl-lipoteichoic acid synthesis (n=24), linked, N-acetylglucosamine substituted (rxn10310), EC 2.7.8.-
   24 UDP-N-acetylglucosamine + Isoheptadecanoyllipoteichoic acid (n=24), linked, unsubstituted ⇌ 24 UDP + Isoheptadecanoyllipoteichoic acid (n=24), linked, N-acetyl-D-glucosamine  (cytosol)
   Genes: INITIALGAPFILLING

257. anteisoheptadecanoyl-lipoteichoic acid synthesis (n=24), linked, unsubstituted (rxn10293), EC 2.7.8.12
   24 CDPglycerol + Diglucosyl-1,2 dianteisoheptadecanoylglycerol ⇌ 24 CMP + Anteisoheptadecanoyllipoteichoic acid (n=24), linked, unsubstituted  (cytosol)
   Genes: INITIALGAPFILLING

258. anteisoheptadecanoyl-lipoteichoic acid synthesis (n=24), unlinked, D-alanine substituted (rxn10320)
   24 ATP + 24 D-Alanine + Anteisoheptadecanoyllipoteichoic acid (n=24), linked, unsubstituted → 24 PPi + 24 AMP + Anteisoheptadecanoyllipoteichoic acid (n=24), linked, D-alanine substituted  (cytosol)
   Genes: peg.2304

259. anteisoheptadecanoyl-lipoteichoic acid synthesis (n=24), linked, glucose substituted (rxn10302), EC 2.4.1.52
   24 UDP-glucose + Anteisoheptadecanoyllipoteichoic acid (n=24), linked, unsubstituted ⇌ 24 UDP + Anteisoheptadecanoyllipoteichoic acid (n=24), linked, glucose substituted  (cytosol)
   Genes: INITIALGAPFILLING

260. anteisoheptadecanoyl-lipoteichoic acid synthesis (n=24), linked, N-acetylglucosamine substituted (rxn10311), EC 2.7.8.-
   24 UDP-N-acetylglucosamine + Anteisoheptadecanoyllipoteichoic acid (n=24), linked, unsubstituted ⇌ 24 UDP + Anteisoheptadecanoyllipoteichoic acid (n=24), linked, N-acetyl-D-glucosamine  (cytosol)
   Genes: INITIALGAPFILLING

261. isohexadecanoyl-Diacylglycerol kinase (rxn10258), EC 2.7.1.107
   ATP + 1,2-Diisohexadecanoyl-sn-glycerol ⇌ ADP + 1,2-diisohexadecanoyl-sn-glycerol 3-phosphate  (cytosol)
   Genes: peg.896

262. 5-methyl-3-oxo-hexanoyl-ACP:NADP+ oxidoreductase (rxn05385), EC 1.1.1.0
   NADPH + H+ + 5-methyl-3-oxo-hexanoyl-ACP ⇌ NADP + 5-methyl-3-hydroxy-hexanoyl-ACP  (cytosol)
   Genes: peg.391

263. 5-methyl-3-hydroxy-hexanoyl-ACP hydro-lyase (rxn05386), EC 4.2.1.0
   5-methyl-3-hydroxy-hexanoyl-ACP ⇌ H2O + 5-methyl-trans-hex-2-enoyl-ACP  (cytosol)
   Genes: peg.394

264. 5-methyl-trans-hex-2-enoyl-ACP:NADP+ oxidoreductase (A-specific) (rxn05387), EC 1.3.1.0
   NADPH + H+ + 5-methyl-trans-hex-2-enoyl-ACP → NADP + 5-methyl-hexanoyl-ACP  (cytosol)
   Genes: GAPFILLING

265. 5-methyl-hexanoyl-ACP:malonyl-[acyl-carrier-protein] C-acyltransferase (decarboxylating) (rxn05388), EC 2.3.1.0
   H+ + Malonyl-acyl-carrierprotein- + 5-methyl-hexanoyl-ACP → CO2 + ACP + 7-methyl-3-oxo-octanoyl-ACP  (cytosol)
   Genes: peg.387 and peg.392

266. 7-methyl-3-oxo-octanoyl-ACP:NADP+ oxidoreductase (rxn05389), EC 1.1.1.0
   NADPH + H+ + 7-methyl-3-oxo-octanoyl-ACP ⇌ NADP + 7-methyl-3-hydroxy-octanoyl-ACP  (cytosol)
   Genes: peg.391

267. 7-methyl-3-hydroxy-octanoyl-ACP hydro-lyase (rxn05390), EC 4.2.1.0
   7-methyl-3-hydroxy-octanoyl-ACP ⇌ H2O + 7-methyl-trans-oct-2-enoyl-ACP  (cytosol)
   Genes: peg.394

268. 7-methyl-trans-oct-2-enoyl-ACP:NADP+ oxidoreductase (A-specific) (rxn05391), EC 1.3.1.0
   NADPH + H+ + 7-methyl-trans-oct-2-enoyl-ACP → NADP + 7-methyl-octanoyl-ACP  (cytosol)
   Genes: GAPFILLING

269. 7-methyl-octanoyl-ACP:malonyl-[acyl-carrier-protein] C-acyltransferase (decarboxylating) (rxn05392), EC 2.3.1.0
   H+ + Malonyl-acyl-carrierprotein- + 7-methyl-octanoyl-ACP → CO2 + ACP + 9-methyl-3-oxo-decanoyl-ACP  (cytosol)
   Genes: peg.387 and peg.392

270. 9-methyl-3-oxo-decanoyl-ACP:NADP+ oxidoreductase (rxn05393), EC 1.1.1.0
   NADPH + H+ + 9-methyl-3-oxo-decanoyl-ACP ⇌ NADP + 9-methyl-3-hydroxy-decanoyl-ACP  (cytosol)
   Genes: peg.391

271. 9-methyl-3-hydroxy-decanoyl-ACP hydro-lyase (rxn05394), EC 4.2.1.0
   9-methyl-3-hydroxy-decanoyl-ACP ⇌ H2O + 9-methyl-trans-dec-2-enoyl-ACP  (cytosol)
   Genes: peg.394

272. 9-methyl-trans-dec-2-enoyl-ACP:NADP+ oxidoreductase (A-specific) (rxn05395), EC 1.3.1.0
   NADPH + H+ + 9-methyl-trans-dec-2-enoyl-ACP → NADP + 9-methyl-decanoyl-ACP  (cytosol)
   Genes: GAPFILLING

273. 9-methyl-decanoyl-ACP:malonyl-[acyl-carrier-protein] C-acyltransferase (decarboxylating) (rxn05396), EC 2.3.1.0
   H+ + Malonyl-acyl-carrierprotein- + 9-methyl-decanoyl-ACP → CO2 + ACP + 11-methyl-3-oxo-dodecanoyl-ACP  (cytosol)
   Genes: peg.387 and peg.392

274. 11-methyl-3-oxo-dodecanoyl-ACP:NADP+ oxidoreductase (rxn05397), EC 1.1.1.0
   NADPH + H+ + 11-methyl-3-oxo-dodecanoyl-ACP ⇌ NADP + 11-methyl-3-hydroxy-dodecanoyl-ACP  (cytosol)
   Genes: peg.391

275. 11-methyl-3-hydroxy-dodecanoyl-ACP hydro-lyase (rxn05398), EC 4.2.1.0
   11-methyl-3-hydroxy-dodecanoyl-ACP ⇌ H2O + 11-methyl-trans-dodec-2-enoyl-ACP  (cytosol)
   Genes: peg.394

276. 11-methyl-trans-dodec-2-enoyl-ACP:NADP+ oxidoreductase (A-specific) (rxn05399), EC 1.3.1.0
   NADPH + H+ + 11-methyl-trans-dodec-2-enoyl-ACP → NADP + 11-methyl-dodecanoyl-ACP  (cytosol)
   Genes: GAPFILLING

277. 11-methyl-dodecanoyl-ACP:malonyl-[acyl-carrier-protein] C-acyltransferase (decarboxylating) (rxn05400), EC 2.3.1.0
   H+ + Malonyl-acyl-carrierprotein- + 11-methyl-dodecanoyl-ACP → CO2 + ACP + 13-methyl-3-oxo-tetra-decanoyl-ACP  (cytosol)
   Genes: peg.387 and peg.392

278. 13-methyl-3-oxo-tetra-decanoyl-ACP:NADP+ oxidoreductase (rxn05401), EC 1.1.1.0
   NADPH + H+ + 13-methyl-3-oxo-tetra-decanoyl-ACP ⇌ NADP + 13-methyl-3-hydroxy-tetra-decanoyl-ACP  (cytosol)
   Genes: peg.391

279. 13-methyl-3-hydroxy-tetra-decanoyl-ACP hydro-lyase (rxn05402), EC 4.2.1.0
   13-methyl-3-hydroxy-tetra-decanoyl-ACP ⇌ H2O + 13-methyl-trans-tetra-dec-2-enoyl-ACP  (cytosol)
   Genes: peg.394

280. 13-methyl-trans-tetra-dec-2-enoyl-ACP:NADP+ oxidoreductase (A-specific) (rxn05403), EC 1.3.1.0
   NADPH + H+ + 13-methyl-trans-tetra-dec-2-enoyl-ACP → NADP + 13-methyl-tetra-decanoyl-ACP  (cytosol)
   Genes: GAPFILLING

281. 13-methyl-tetra-decanoyl-ACP:malonyl-[acyl-carrier-protein] C-acyltransferase (decarboxylating) (rxn05404), EC 2.3.1.0
   H+ + Malonyl-acyl-carrierprotein- + 13-methyl-tetra-decanoyl-ACP → CO2 + ACP + 15-methyl-3-oxo-hexa-decanoyl-ACP  (cytosol)
   Genes: peg.387 and peg.392

282. 15-methyl-3-oxo-hexa-decanoyl-ACP:NADP+ oxidoreductase (rxn05405), EC 1.1.1.0
   NADPH + H+ + 15-methyl-3-oxo-hexa-decanoyl-ACP ⇌ NADP + 15-methyl-3-hydroxy-hexa-decanoyl-ACP  (cytosol)
   Genes: peg.391

283. 15-methyl-3-hydroxy-hexa-decanoyl-ACP hydro-lyase (rxn05406), EC 4.2.1.0
   15-methyl-3-hydroxy-hexa-decanoyl-ACP ⇌ H2O + 15-methyl-trans-hexa-dec-2-enoyl-ACP  (cytosol)
   Genes: peg.394

284. 15-methyl-trans-hexa-dec-2-enoyl-ACP:NADP+ oxidoreductase (A-specific) (rxn05407), EC 1.3.1.0
   NADPH + H+ + 15-methyl-trans-hexa-dec-2-enoyl-ACP → NADP + 15-methyl-hexa-decanoyl-ACP  (cytosol)
   Genes: GAPFILLING

285. 4-methyl-3-oxo-hexanoyl-ACP:NADP+ oxidoreductase (rxn05360), EC 1.1.1.0
   NADPH + H+ + 4-methyl-3-oxo-hexanoyl-ACP ⇌ NADP + 4-methyl-3-hydroxy-hexanoyl-ACP  (cytosol)
   Genes: peg.391

286. 4-methyl-3-hydroxy-hexanoyl-ACP hydro-lyase (rxn05361), EC 4.2.1.0
   4-methyl-3-hydroxy-hexanoyl-ACP ⇌ H2O + 4-methyl-trans-hex-2-enoyl-ACP  (cytosol)
   Genes: peg.394

287. 4-methyl-trans-hex-2-enoyl-ACP:NAD+ oxidoreductase (A-specific) (rxn05433), EC 1.3.1.0
   NADH + H+ + 4-methyl-trans-hex-2-enoyl-ACP → NAD + 4-methyl-hexanoyl-ACP  (cytosol)
   Genes: GAPFILLING

288. 4-methyl-hexanoyl-ACP:malonyl-[acyl-carrier-protein] C-acyltransferase (decarboxylating) (rxn05363), EC 2.3.1.0
   H+ + Malonyl-acyl-carrierprotein- + 4-methyl-hexanoyl-ACP → CO2 + ACP + 6-methyl-3-oxo-octanoyl-ACP  (cytosol)
   Genes: peg.387 and peg.392

289. 6-methyl-3-oxo-octanoyl-ACP:NADP+ oxidoreductase (rxn05364), EC 1.1.1.0
   NADPH + H+ + 6-methyl-3-oxo-octanoyl-ACP ⇌ NADP + 6-methyl-3-hydroxy-octanoyl-ACP  (cytosol)
   Genes: peg.391

290. 6-methyl-3-hydroxy-octanoyl-ACP hydro-lyase (rxn05365), EC 4.2.1.0
   6-methyl-3-hydroxy-octanoyl-ACP ⇌ H2O + 6-methyl-trans-oct-2-enoyl-ACP  (cytosol)
   Genes: peg.394

291. 6-methyl-trans-oct-2-enoyl-ACP:NADP+ oxidoreductase (A-specific) (rxn05366), EC 1.3.1.0
   NADPH + H+ + 6-methyl-trans-oct-2-enoyl-ACP → NADP + 6-methyl-octanoyl-ACP  (cytosol)
   Genes: GAPFILLING

292. 6-methyl-octanoyl-ACP:malonyl-[acyl-carrier-protein] C-acyltransferase (decarboxylating) (rxn05367), EC 2.3.1.0
   H+ + Malonyl-acyl-carrierprotein- + 6-methyl-octanoyl-ACP → CO2 + ACP + 8-methyl-3-oxo-decanoyl-ACP  (cytosol)
   Genes: peg.387 and peg.392

293. 8-methyl-3-oxo-decanoyl-ACP:NADP+ oxidoreductase (rxn05368), EC 1.1.1.0
   NADPH + H+ + 8-methyl-3-oxo-decanoyl-ACP ⇌ NADP + 8-methyl-3-hydroxy-decanoyl-ACP  (cytosol)
   Genes: peg.391

294. 8-methyl-3-hydroxy-decanoyl-ACP hydro-lyase (rxn05369), EC 4.2.1.0
   8-methyl-3-hydroxy-decanoyl-ACP ⇌ H2O + 8-methyl-trans-dec-2-enoyl-ACP  (cytosol)
   Genes: peg.394

295. 8-methyl-trans-dec-2-enoyl-ACP:NADP+ oxidoreductase (A-specific) (rxn05370), EC 1.3.1.0
   NADPH + H+ + 8-methyl-trans-dec-2-enoyl-ACP → NADP + 8-methyl-decanoyl-ACP  (cytosol)
   Genes: GAPFILLING

296. 8-methyl-decanoyl-ACP:malonyl-[acyl-carrier-protein] C-acyltransferase (decarboxylating) (rxn05371), EC 2.3.1.0
   H+ + Malonyl-acyl-carrierprotein- + 8-methyl-decanoyl-ACP → CO2 + ACP + 10-methyl-3-oxo-dodecanoyl-ACP  (cytosol)
   Genes: peg.387 and peg.392

297. 10-methyl-3-oxo-dodecanoyl-ACP:NADP+ oxidoreductase (rxn05372), EC 1.1.1.0
   NADPH + H+ + 10-methyl-3-oxo-dodecanoyl-ACP ⇌ NADP + 10-methyl-3-hydroxy-dodecanoyl-ACP  (cytosol)
   Genes: peg.391

298. 10-methyl-3-hydroxy-dodecanoyl-ACP hydro-lyase (rxn05373), EC 4.2.1.0
   10-methyl-3-hydroxy-dodecanoyl-ACP ⇌ H2O + 10-methyl-trans-dodec-2-enoyl-ACP  (cytosol)
   Genes: peg.394

299. 10-methyl-trans-dodec-2-enoyl-ACP:NAD+ oxidoreductase (A-specific) (rxn05436), EC 1.3.1.0
   NADH + H+ + 10-methyl-trans-dodec-2-enoyl-ACP → NAD + 10-methyl-dodecanoyl-ACP  (cytosol)
   Genes: GAPFILLING

300. 10-methyl-dodecanoyl-ACP:malonyl-[acyl-carrier-protein] C-acyltransferase (decarboxylating) (rxn05375), EC 2.3.1.0
   H+ + Malonyl-acyl-carrierprotein- + 10-methyl-dodecanoyl-ACP → CO2 + ACP + 12-methyl-3-oxo-tetra-decanoyl-ACP  (cytosol)
   Genes: peg.387 and peg.392

301. 12-methyl-3-oxo-tetra-decanoyl-ACP:NADP+ oxidoreductase (rxn05376), EC 1.1.1.0
   NADPH + H+ + 12-methyl-3-oxo-tetra-decanoyl-ACP ⇌ NADP + 12-methyl-3-hydroxy-tetra-decanoyl-ACP  (cytosol)
   Genes: peg.391

302. 12-methyl-3-hydroxy-tetra-decanoyl-ACP hydro-lyase (rxn05377), EC 4.2.1.0
   12-methyl-3-hydroxy-tetra-decanoyl-ACP ⇌ H2O + 12-methyl-trans-tetra-dec-2-enoyl-ACP  (cytosol)
   Genes: peg.394

303. 12-methyl-trans-tetra-dec-2-enoyl-ACP:NADP+ oxidoreductase (A-specific) (rxn05378), EC 1.3.1.0
   NADPH + H+ + 12-methyl-trans-tetra-dec-2-enoyl-ACP → NADP + 12-methyl-tetra-decanoyl-ACP  (cytosol)
   Genes: GAPFILLING

304. 12-methyl-tetra-decanoyl-ACP:malonyl-[acyl-carrier-protein] C-acyltransferase (decarboxylating) (rxn05379), EC 2.3.1.0
   H+ + Malonyl-acyl-carrierprotein- + 12-methyl-tetra-decanoyl-ACP → CO2 + ACP + 14-methyl-3-oxo-hexa-decanoyl-ACP  (cytosol)
   Genes: peg.387 and peg.392

305. 14-methyl-3-oxo-hexa-decanoyl-ACP:NADP+ oxidoreductase (rxn05380), EC 1.1.1.0
   NADPH + H+ + 14-methyl-3-oxo-hexa-decanoyl-ACP ⇌ NADP + 14-methyl-3-hydroxy-hexa-decanoyl-ACP  (cytosol)
   Genes: peg.391

306. 14-methyl-3-hydroxy-hexa-decanoyl-ACP hydro-lyase (rxn05381), EC 4.2.1.0
   14-methyl-3-hydroxy-hexa-decanoyl-ACP ⇌ H2O + 14-methyl-trans-hexa-dec-2-enoyl-ACP  (cytosol)
   Genes: peg.394

307. 14-methyl-trans-hexa-dec-2-enoyl-ACP:NAD+ oxidoreductase (A-specific) (rxn05438), EC 1.3.1.0
   NADH + H+ + 14-methyl-trans-hexa-dec-2-enoyl-ACP → NAD + 14-methyl-hexa-decanoyl-ACP  (cytosol)
   Genes: GAPFILLING

308. 4-methyl-3-oxo-pentanoyl-ACP:NADP+ oxidoreductase (rxn05410), EC 1.1.1.0
   NADPH + H+ + 4-methyl-3-oxo-pentanoyl-ACP ⇌ NADP + 4-methyl-3-hydroxy-pentanoyl-ACP  (cytosol)
   Genes: peg.391

309. 4-methyl-3-hydroxy-pentanoyl-ACP hydro-lyase (rxn05411), EC 4.2.1.0
   4-methyl-3-hydroxy-pentanoyl-ACP ⇌ H2O + 4-methyl-trans-pent-2-enoyl-ACP  (cytosol)
   Genes: peg.394

310. 12-methyl-3-oxo-tridecanoyl-ACP:NADP+ oxidoreductase (rxn05426), EC 1.1.1.0
   NADPH + H+ + 12-methyl-3-oxo-tridecanoyl-ACP ⇌ NADP + 12-methyl-3-hydroxy-tridecanoyl-ACP  (cytosol)
   Genes: peg.391

311. 12-methyl-3-hydroxy-tridecanoyl-ACP hydro-lyase (rxn05427), EC 4.2.1.0
   12-methyl-3-hydroxy-tridecanoyl-ACP ⇌ H2O + 12-methyl-trans-tridec-2-enoyl-ACP  (cytosol)
   Genes: peg.394

312. 2,3-Dihydroxy-3-methylbutanoate:NADP+ oxidoreductase (isomerizing) (rxn02186), EC 1.1.1.86
   NADPH + H+ + ALCTT ⇌ NADP + 2,3-Dihydroxy-isovalerate  (cytosol)
   Genes: peg.2284

313. Gly-Cys ABC transporters (rxn12848), EC 3.A.1.5.-
   H2O [cytosol] + ATP [cytosol] + Gly-Cys [extracellular] → ADP [cytosol] + Phosphate [cytosol] + Gly-Cys [cytosol]
   Genes: (peg.1423) or (peg.1765 and peg.1766 and peg.1767 and peg.1768 and peg.1769) or (peg.341)

314. GTP:cytidine 5'-phosphotransferase (rxn00369), EC 2.7.1.48
   GTP + Cytidine ⇌ GDP + CMP  (cytosol)
   Genes: peg.1122

315. L-methionine R-oxide transport via ABC system (rxn05614)
   H2O [cytosol] + ATP [cytosol] + L-methionine R-oxide [extracellular] → ADP [cytosol] + Phosphate [cytosol] + H+ [cytosol] + L-methionine R-oxide [cytosol]
   Genes: peg.138 and peg.140 and peg.141